AGORA 1.03 Listeria grayi DSM 20601: Reactions with no subsystem
Organism: Listeria grayi DSM 20601
11 reactions and 20 genes.

- ADP [cytosol] + 4 H+ [extracellular space] + phosphate [cytosol] -> ATP [cytosol] + H2O [cytosol] + 3 H+ [cytosol]. ATP synthase (four protons for one ATP), encoded by 525367.9.peg.2185 and 525367.9.peg.2186 and 525367.9.peg.2187 and 525367.9.peg.2188 and 525367.9.peg.2189 and 525367.9.peg.2190 and 525367.9.peg.2191 and 525367.9.peg.2192 and 525367.9.peg.2193.
- 2 H+ [cytosol] + 0.5 O2 [cytosol] + Ubiquinol-8 [cytosol] -> H2O [cytosol] + 2 H+ [extracellular space] + Ubiquinone-8 [cytosol]. cytochrome oxidase bd (ubiquinol-8: 2 protons), encoded by 525367.9.peg.1880 and 525367.9.peg.1881 and 525367.9.peg.1882 and 525367.9.peg.1883.
- 4 H+ [cytosol] + Menaquinol 7 [cytosol] + 0.5 O2 [cytosol] -> H2O [cytosol] + 4 H+ [extracellular space] + Menaquinone 7 [cytosol]. menaquinol oxidase (7:2 protons), encoded by 525367.9.peg.1952 and 525367.9.peg.1953 and 525367.9.peg.1954 and 525367.9.peg.1955.
- Hydrogen [cytosol] + 2 H+ [cytosol] + Ubiquinone-8 [cytosol] -> 2 H+ [extracellular space] + Ubiquinol-8 [cytosol]. hydrogenase (ubiquinone-8: 2 protons), encoded by 525367.9.peg.1883.
- H+ + NADH + Ubiquinone-8 -> NAD+ + Ubiquinol-8 in the cytosol. NADH dehydrogenase (ubiquinone-8 ), encoded by 525367.9.peg.2363.
- 2-Demethylmenaquinone 8 + H+ + NADH -> 2-Demethylmenaquinol 8 + NAD+ in the cytosol. NADH dehydrogenase (demethylmenaquinone-8 & 0 protons), encoded by 525367.9.peg.2363.
- 5 H+ + 3 NADH + Nitrite -> 2 H2O + 3 NAD+ + Ammonium in the cytosol. nitrite Reductase (NADH) (EC 1.7.1.15, 1.7.1.4), encoded by 525367.9.peg.1559 and 525367.9.peg.1560.
- 5 H+ + 3 NADPH + Nitrite -> 2 H2O + 3 NADP+ + Ammonium in the cytosol. Nitrite reductase (NADP) (EC 1.7.1.4), encoded by 525367.9.peg.1559 and 525367.9.peg.1560.
- 0.0078094 acyl carrier protein + 0.092476 Peptidoglycan polymer (n subunits) + 0.50006 L-alanine + 0.0078094 S-Adenosyl-L-methionine + 0.28827 L-argininium(1+) + 0.23468 L-asparagine + 0.23468 L-aspartate(1-) + 40.1701 ATP + 0.0078094 calcium(2+) + 0.0078094 Chloride + 0.0078094 CoA + 0.0078094 Co2+ + 0.12988 CTP + 0.0078094 Cu2+ + 0.08898 L-cysteine + 0.011747 dATP + 0.011747 dCTP + 0.011747 dGTP + DNA replication + 0.011747 dTTP + 0.0078094 FAD + 0.0078094 Fe2+ + 0.0078094 Fe3+ + 0.25601 L-glutamine + 0.25601 L-glutamate(1-) + 0.5958 Glycine + 0.2091 GTP + 34.7965 H2O + 0.092623 L-histidine + 0.28255 L-isoleucine + 0.0078094 potassium + 0.43866 L-leucine + 0.33355 L-lysinium(1+) + 0.14934 L-methionine + 0.0078094 magnesium + 0.0078094 Mn2+ + 0.0078094 NAD+ + 0.0078094 NADP+ + 0.18056 L-phenylalanine + 0.21543 L-proline + Protein biosynthesis + 0.0078094 Pyridoxal 5-phosphate + 0.0078094 Riboflavin + RNA transcription + 0.2097 L-serine + 0.0078094 sulfate + 0.24665 L-threonine + 0.055157 L-tryptophan + 0.13425 L-tyrosine + 0.092476 Undecaprenyl diphosphate + 0.14027 UTP + 0.4116 L-valine + 0.0078094 Zinc -> 0.092476 Peptidoglycan polymer (n-1 subunits) + 40 ADP + 0.0078094 apoprotein + Produced biomass + 40 H+ + 39.9922 phosphate + 0.6024 Diphosphate in the cytosol. biomass525, no gene assigned.
- 2 H+ [cytosol] + Menaquinol 8 [cytosol] + 0.5 O2 [cytosol] -> H2O [cytosol] + 2 H+ [extracellular space] + Menaquinone 8 [cytosol]. cytochrome oxidase bd (menaquinol-8: 2 protons), encoded by 525367.9.peg.1882 and 525367.9.peg.1883.
- H+ + Menaquinone 8 + NADH -> Menaquinol 8 + NAD+ in the cytosol. NADH dehydrogenase (menaquinone-8 & 0 protons), encoded by 525367.9.peg.2363.